NAD metabolism in Salmonella enterica subsp enterica serovar Enteritidis str 640631
Subsystem of AGORA2 Salmonella enterica subsp enterica serovar Enteritidis str 640631, a genome-scale metabolic model of Salmonella enterica subsp enterica serovar Enteritidis str 640631, version 2.01. It holds 19 reactions and 30 genes.

reaction | equation | compartment | EC | gene rule | PMID
L-aspartate oxidase | L-aspartate + H2O + O2 → Hydrogen peroxide + Ammonium + Oxaloacetate | cytosol | 1.4.3.16 | SEEE0631_RS32125 or WP_000989184.1 | -
L-aspartate oxidase | L-aspartate + Fumarate → H+ + Iminoaspartate + Succinate | cytosol | 1.4.3.16 | - | -
quinolinate synthase | Dihydroxyacetone phosphate + Iminoaspartate → 2 H2O + phosphate + quinolinate(2-) | cytosol | 4.1.99.- | 887066.3.309.peg | -
Nicotinate-Nucleotide Diphosphorylase (Carboxylating) | 2 H+ + 5-Phospho-alpha-D-ribose 1-diphosphate + quinolinate(2-) → CO2 + Nicotinate D-ribonucleotide + Diphosphate | cytosol | 2.4.2.19 | 887066.3.641.peg | -
Nicotinate-Nucleotide Adenylyltransferase | ATP + H+ + Nicotinate D-ribonucleotide → Deamino-NAD+ + Diphosphate | cytosol | 2.7.7.1, 2.7.7.18 | 887066.3.3415.peg | -
NAD synthase (nh3) | ATP + Deamino-NAD+ + Ammonium → AMP + H+ + NAD+ + Diphosphate | cytosol | 6.3.1.5, 6.3.5.1 | 887066.3.1195.peg | -
NAD Synthase (Glutamine-Hydrolysing) | ATP + Deamino-NAD+ + L-glutamine + H2O → AMP + L-glutamate + H+ + NAD+ + Diphosphate | cytosol | 6.3.5.1 | WP_000970028.1 | -
Nicotinate-nucleotide dimethylbenzimidazole phosphoribosyltransferase | 5,6-Dimethylbenzimidazole + Nicotinate D-ribonucleotide → N1-(5-Phospho-alpha-D-ribosyl)-5,6-dimethylbenzimidazole + H+ + Nicotinate | cytosol | 2.4.2.21 | WP_001193983.1 or SEEE0631_RS30680 | -
NAPRTase | H+ + Nicotinate + 5-Phospho-alpha-D-ribose 1-diphosphate → Nicotinate D-ribonucleotide + Diphosphate | cytosol | 2.4.2.11 | WP_000191404.1 or SEEE0631_RS34040 | -
Nicotinate D-Ribonucleotide Phosphohydrolase | H2O + Nicotinate D-ribonucleotide → Nicotinate D-ribonucleoside + phosphate | cytosol | 3.1.3.-, 3.1.3.5 | SEEE0631_RS24705 or SEEE0631_RS40490 or SEEE0631_RS47085 or SEEE0631_RS25570 | -
nucleotide phosphatase | H+ + Nicotinate + alpha-D-Ribose 1-phosphate ⇌ Nicotinate D-ribonucleoside + phosphate | cytosol | 2.4.2.1 | SEEE0631_RS24995 or (WP_001119748.1 or WP_000224865.1) | -
L-aspartate oxidase | L-aspartate + O2 → Hydrogen peroxide + H+ + Iminoaspartate | cytosol | 1.4.3.16 | 887066.3.1754.peg | -
NAD Kinase | ATP + NAD+ → ADP + H+ + NADP+ | cytosol | 2.7.1.23 | SEEE0631_RS42760 | -
NAD kinase (dTTP) | dTTP + NAD+ → dTDP + H+ + NADP+ | cytosol | 2.7.1.23 | SEEE0631_RS42760 | -
nicotinamide-nucleotide adenylyltransferase | ATP + H+ + NMN → NAD+ + Diphosphate | cytosol | 2.7.7.1, 2.7.7.18 | SEEE0631_RS24965 or SEEE0631_RS39780 | -
NMN phosphatase | ADP + H+ + NMN → ATP + N-Ribosylnicotinamide | cytosol | 3.1.3.2 | SEEE0631_RS24965 or SEEE0631_RS24645 | -
Purine-Nucleoside Phosphorylase | phosphate + N-Ribosylnicotinamide ⇌ H+ + Nicotinamide + alpha-D-Ribose 1-phosphate | cytosol | 2.4.2.-, 2.4.2.1 | SEEE0631_RS24995 or (WP_001119748.1 or WP_000224865.1) | -
nicotinamidase | H2O + Nicotinamide → Nicotinate + Ammonium | cytosol | 3.5.1.19 | WP_000106464.1 or SEEE0631_RS29610 | -
NAD(P) transhydrogenase (B-specific) | NAD+ + NADPH ⇌ NADH + NADP+ | cytosol | 1.6.1.1 | (SEEE0631_RS25455 or WP_001120789.1) or SEEE0631_RS37290 or (SEEE0631_RS37285 or WP_000014056.1) | -